Arginine and proline metabolism in Pimelobacter simplex
Subsystem of KBase model GCF_000785495.1, a genome-scale metabolic model of Pimelobacter simplex. It holds 24 reactions and 37 genes.
The model file names no subsystems; reactions are grouped by the subsystem or pathway that their identifiers have in BiGG, VMH, KEGG or MetaCyc, so a group may be only a fragment of its pathway.

1. L-Arginine iminohydrolase (rxn00395_c0), EC 3.5.3.6
   H2O + L-Arginine → NH3 + Citrulline  (cytosol)
   Genes: KR76_RS25890

2. N2-Acetyl-L-ornithine:2-oxoglutarate aminotransferase (rxn01637_c0), EC 2.6.1.11
   2-Oxoglutarate + N-Acetylornithine ⇌ L-Glutamate + 2-Acetamido-5-oxopentanoate  (cytosol)
   Genes: KR76_RS12495

3. ATP:L-glutamate 5-phosphotransferase (rxn00179_c0), EC 2.7.2.11
   ATP + L-Glutamate ⇌ ADP + L-Glutamyl 5-phosphate  (cytosol)
   Genes: proB

4. L-glutamate-5-semialdehyde:NADP+ 5-oxidoreductase (phosphorylating) (rxn02373_c0), EC 1.2.1.41
   NADPH + H+ + L-Glutamyl 5-phosphate → NADP + Phosphate + L-Glutamate5-semialdehyde  (cytosol)
   Genes: KR76_RS17830

5. L-glutamate 5-semialdehyde dehydratase (spontaneous) (rxn02374_c0)
   L-Glutamate5-semialdehyde → H2O + H+ + 1-Pyrroline-5-carboxylate  (cytosol)

6. Proline dehydrogenase (rxn09188_c0), EC 1.5.99.8
   FAD + L-Proline ⇌ FADH2 + 1-Pyrroline-5-carboxylate  (cytosol)
   Genes: KR76_RS09575 and KR76_RS03560

7. L-Proline:NADP+ 5-oxidoreductase (rxn00931_c0), EC 1.5.1.2
   NADP + L-Proline ⇌ NADPH + 2 H+ + 1-Pyrroline-5-carboxylate  (cytosol)
   Genes: proC

8. L-Proline:NAD+ 5-oxidoreductase (rxn00929_c0), EC 1.5.1.2
   NAD + L-Proline ⇌ NADH + 2 H+ + 1-Pyrroline-5-carboxylate  (cytosol)
   Genes: proC

9. L-Ornithine:2-oxo-acid aminotransferase (rxn00467_c0), EC 2.6.1.13
   2-Oxoglutarate + Ornithine ⇌ L-Glutamate + L-Glutamate5-semialdehyde  (cytosol)
   Genes: rocD and rocD

10. Acetyl-CoA:L-glutamate N-acetyltransferase (rxn00192_c0), EC 2.3.1.1
   Acetyl-CoA + L-Glutamate → CoA + H+ + N-Acetyl-L-glutamate  (cytosol)
   Genes: argJ

11. N2-Acetyl-L-ornithine:L-glutamate N-acetyltransferase (rxn01636_c0), EC 2.3.1.35
   L-Glutamate + N-Acetylornithine ⇌ Ornithine + N-Acetyl-L-glutamate  (cytosol)
   Genes: argJ

12. L-ornithine ammonia-lyase (cyclizing; L-proline-forming) (rxn00471_c0), EC 4.3.1.12
   Ornithine → NH3 + L-Proline  (cytosol)
   Genes: KR76_RS20955

13. N2-Acetyl-L-ornithine amidohydrolase (rxn00469_c0), EC 3.5.1.14, 3.5.1.16
   H2O + N-Acetylornithine ⇌ Acetate + Ornithine  (cytosol)
   Genes: KR76_RS14015 and KR76_RS22665

14. Carbamoyl-phosphate:L-ornithine carbamoyltransferase (rxn01019_c0), EC 2.1.3.3
   Ornithine + Carbamoylphosphate → Phosphate + H+ + Citrulline  (cytosol)
   Genes: argF

15. L-ornithine carboxy-lyase (putrescine-forming) (rxn00470_c0), EC 4.1.1.17
   Ornithine + H+ → CO2 + Putrescine  (cytosol)

16. ATP:N-acetyl-L-glutamate 5-phosphotransferase (rxn01917_c0), EC 2.7.2.8
   ATP + N-Acetyl-L-glutamate ⇌ ADP + n-acetylglutamyl-phosphate  (cytosol)
   Genes: KR76_RS12490

17. N-acetyl-L-glutamate-5-semialdehyde:NADP+ 5-oxidoreductase (phosphrylating) (rxn02465_c0), EC 1.2.1.38
   NADPH + H+ + n-acetylglutamyl-phosphate → NADP + Phosphate + 2-Acetamido-5-oxopentanoate  (cytosol)
   Genes: argC

18. L-Glutamate 5-semialdehyde:NAD+ oxidoreductase (rxn00183_c0), EC 1.2.1.88, 1.5.1.12
   H2O + NAD + L-Glutamate5-semialdehyde → NADH + L-Glutamate + 2 H+  (cytosol)
   Genes: pruA and pruA

19. 4-Guanidinobutanamide amidohydrolase (rxn02275_c0), EC 3.5.1.4
   H2O + 4-Guanidinobutanamide → NH3 + 4-Guanidinobutanoate  (cytosol)
   Genes: KR76_RS25820

20. trans-4-Hydroxy-L-proline:(acceptor) oxidoreductase (rxn02359_c0), EC 1.5.-.-
   FAD + trans-4-Hydroxy-L-proline ⇌ FADH2 + 3-Hydroxy-L-1-pyrroline-5-carboxylate  (cytosol)
   Genes: KR76_RS09575 and KR76_RS03560

21. Agmatine amidinohydrolase (rxn00858_c0), EC 3.5.3.11
   H2O + Agmatine → Urea + Putrescine  (cytosol)
   Genes: KR76_RS13730

22. 4-Aminobutyraldehyde:NAD+ oxidoreductase (rxn01459_c0), EC 1.2.1.3
   H2O + NADP + 4-Aminobutanal → NADPH + 2 H+ + GABA  (cytosol)
   Genes: KR76_RS24860 and KR76_RS16015 and KR76_RS22365 and KR76_RS06790 and KR76_RS20520 and KR76_RS07460 and KR76_RS25715 and KR76_RS06795 and KR76_RS17645 and KR76_RS09450 and KR76_RS04960 and KR76_RS24385 and exaC and KR76_RS21600 and KR76_RS20525 and KR76_RS01260

23. 4-aminobutanal:NAD+ 1-oxidoreductase (rxn01851_c0), EC 1.2.1.-, 1.2.1.19, 1.2.1.3
   H2O + NAD + 4-Aminobutanal → NADH + 2 H+ + GABA  (cytosol)
   Genes: (KR76_RS24860 and KR76_RS22365 and KR76_RS16015 and KR76_RS06790 and KR76_RS20520 and KR76_RS25715 and KR76_RS07460 and KR76_RS06795 and KR76_RS04960 and KR76_RS17645 and KR76_RS24385 and KR76_RS09450 and exaC and KR76_RS21600 and KR76_RS20525 and KR76_RS01260) or KR76_RS16075

24. Urea-1-carboxylate amidohydrolase (rxn00002_c0), EC 3.5.1.54
   H2O + 3 H+ + Allophanate → 2 CO2 + 2 NH3  (cytosol)
   Genes: KR76_RS10640 and KR76_RS10645